The Consensus Genome-Scale Metabolic Model of Yeast (hongzhonglu/digital_cell_course): Amino sugar and nucleotide sugar metabolism
Organism: Saccharomyces cerevisiae S288C
4 reactions and 4 genes.

1. glucosamine-6-phosphate deaminase
   alpha-D-glucosamine 6-phosphate + H2O => ammonium + D-fructose 6-phosphate  (cytoplasm)
   Evidence: PMID 369615

2. N-acetylglucosamine-6-phosphate synthase, EC 2.3.1.4
   acetyl-CoA + alpha-D-glucosamine 6-phosphate => coenzyme A + H+ + N-acetyl-D-glucosamine 6-phosphate  (cytoplasm)
   Genes: GNA1
   Evidence: PMID 9867860
   Note: alternative MetaNetX ID MNXR124394 (PR #220) | rxnDirection curated (PR #227)

3. NADH:ferricytochrome-b5 oxidoreductase, EC 1.6.2.2
   NADH + 2 Ferricytochrome b5 <=> H+ + NAD + 2 Ferrocytochrome b5  (endoplasmic reticulum membrane)
   Genes: CBR1 or PGA3
   Note: added after new annotation (PR #142)

4. NADH-cytochrome b5 reductase 1 (EC 1.6.2.2) (Microsomal cytochrome b reductase) (P35)
   NADH + 2 Ferricytochrome b5 <=> H+ + NAD + 2 Ferrocytochrome b5  (mitochondrion)
   Genes: CBR1 or MCR1 or PGA3
   Note: added after new annotation (PR #142)

Genes: GNA1, CBR1, PGA3, MCR1